A KEGG organism pathway
Organism: Prochlorococcus marinus subsp. pastoris CCMP1986 (Prokaryotes > Bacteria > Cyanobacteriota > Prochlorococcus)
Projected from a reference pathway through KEGG orthologs, so not all of it need apply to this organism.

[Reactions]
Chloroacetaldehyde => Chloroacetic acid. Chloroacetaldehyde + NAD+ + H2O <=> Chloroacetic acid + NADH + H+ (R05286, EC 1.2.1.3). Catalysed by aldehyde dehydrogenase (NAD+): PMM0331.
trans-3-Chloro-2-propene-1-ol => trans-3-Chloroallyl aldehyde. trans-3-Chloro-2-propene-1-ol + NAD+ <=> trans-3-Chloroallyl aldehyde + NADH + H+ (R05233, EC 1.1.1.1). Catalysed by S-(hydroxymethyl)glutathione dehydrogenase / alcohol dehydrogenase: PMM1234.
trans-3-Chloroallyl aldehyde => trans-3-Chloroacrylic acid. trans-3-Chloroallyl aldehyde + H2O <=> trans-3-Chloroacrylic acid + 2 H+ (R05237, EC 1.2.1.3). Catalysed by aldehyde dehydrogenase (NAD+): PMM0331.
cis-3-Chloro-2-propene-1-ol => cis-3-Chloroallyl aldehyde. cis-3-Chloro-2-propene-1-ol + NAD+ <=> cis-3-Chloroallyl aldehyde + NADH + H+ (R05234, EC 1.1.1.1). Catalysed by S-(hydroxymethyl)glutathione dehydrogenase / alcohol dehydrogenase: PMM1234.
cis-3-Chloroallyl aldehyde => cis-3-Chloroacrylic acid. cis-3-Chloroallyl aldehyde + H2O <=> cis-3-Chloroacrylic acid + 2 H+ (R05238, EC 1.2.1.3). Catalysed by aldehyde dehydrogenase (NAD+): PMM0331.

Name of this pathway: Chloroalkane and chloroalkene degradation - Prochlorococcus marinus subsp. pastoris CCMP1986
KEGG pathway pmm00625
Class: Metabolism > Xenobiotics biodegradation and metabolism
